One subsystem of AGORA2 Escherichia coli 3003, a genome-scale metabolic model of Escherichia coli 3003, version 2.01: 29 reactions and 62 genes.

- 2-(alpha-D-Mannosyl)-3-phosphoglycerate + H2O <-> H+ + 2(alpha-D-Mannosyl)-D-glycerate + phosphate in the cytosol. alpha-D-mannosyl-3-phosphoglycerate phosphohydrolase, encoded by WP_001339356.1.
- beta-D-Fructose 2-phosphate + H2O <-> D-Fructose + H+ + phosphate in the cytosol. D-Fructose 2-phosphate phosphatase, encoded by WP_001298457.1.
- ATP + D-Fructose -> ADP + D-Fructose 6-phosphate + H+ in the cytosol. Hexokinase (D-Fructose:ATP) (EC 2.7.1.1, 2.7.1.4), no gene assigned.
- ADP + D-Fructose 6-phosphate <-> AMP + D-Fructose 1,6-bisphosphate + H+ in the cytosol. ADP:D-fructose-6-phosphate 1-phosphotransferase, encoded by WP_000196714.1 or WP_001346606.1 or EC3003_RS19260.
- D-Mannitol 1-phosphate + NAD+ <-> D-Fructose 6-phosphate + H+ + NADH in the cytosol. mannitol-1-phosphate 5-dehydrogenase (EC 1.1.1.17), encoded by (EC3003_RS18370 or WP_071525855.1 or EC3003_RS25610 or WP_000645429.1 or WP_071529080.1) or (WP_071529080.1 or WP_000645429.1 or EC3003_RS25610 or WP_071525855.1 or EC3003_RS18370).
- D-Mannose 6-phosphate <-> D-Fructose 6-phosphate in the cytosol. Mannose-6-Phosphate Isomerase (EC 5.3.1.8), encoded by EC3003_RS10760 or WP_001170687.1 or EC3003_RS06770 or EC3003_RS10845.
- NAD+ + D-Sorbitol 6-phosphate <-> D-Fructose 6-phosphate + H+ + NADH in the cytosol. sorbitol-6-phosphate dehydrogenase (EC 1.1.1.140), encoded by (EC3003_RS20835 or EC3003_RS14005 or WP_001194802.1) or (EC3003_RS20835 or EC3003_RS14005 or WP_001194802.1).
- ATP + D-Fructose -> ADP + D-Fructose 1-phosphate + H+ in the cytosol. Ketohexokinase (EC 2.7.1.3), encoded by EC3003_RS20575.
- D-Fructose 1-phosphate <-> Dihydroxyacetone phosphate + D-Glyceraldehyde in the cytosol. D-Fructose 1-Phosphate D-Glyceraldehyde-3-Phosphate-Lyase (EC 4.1.2.13), encoded by EC3003_RS14990 or WP_000440772.1.
- L-Fuculose 1-phosphate <-> Dihydroxyacetone phosphate + (S)-lactaldehyde in the cytosol. L-fuculose 1-phosphate aldolase (EC 4.1.2.17), encoded by EC3003_RS14485 or EC3003_RS16165.
- L-Rhamnulose 1-phosphate <-> Dihydroxyacetone phosphate + (S)-lactaldehyde in the cytosol. Rhamnulose-1-phosphate aldolase (EC 4.1.2.19), encoded by EC3003_RS19960 or WP_001179744.1.
- ATP + D-Glyceraldehyde -> ADP + Glyceraldehyde 3-phosphate + H+ in the cytosol. Triokinase (EC 2.7.1.28), encoded by WP_001346352.1 or EC3003_RS02830.
- D-glucose <-> D-Fructose in the cytosol. xylose isomerase (EC 5.3.1.5), encoded by (EC3003_RS18225 or WP_001149592.1) or (EC3003_RS20860 or WP_000789981.1).
- ATP + Erythritol <-> ADP + D-Erythritol 4-phosphate in the cytosol. ATP:erythritol 4-phosphotransferase, encoded by WP_000136804.1 or EC3003_RS20295.
- beta-D-fructofuranose 2,6-bisphosphate(4-) + H2O -> D-Fructose 6-phosphate + phosphate in the cytosol. Fructose-2, 6-Bisphosphate 2-Phosphatase (EC 3.1.3.46), encoded by EC3003_RS20390 or EC3003_RS20375 or EC3003_RS20380 or EC3003_RS02680.
- L-fucose <-> L-fuculose in the cytosol. L-fucose isomerase (EC 5.3.1.25), encoded by EC3003_RS14495 or WP_000724162.1.
- ATP + L-fuculose -> ADP + L-Fuculose 1-phosphate + H+ in the cytosol. L-fuculokinase (EC 2.7.1.51), encoded by WP_000808354.1 or EC3003_RS14500.
- ATP + L-fucose -> ADP + L-Fucose 1-phosphate + H+ in the cytosol. Fucokinase (EC 2.7.1.52), encoded by WP_000091263.1 or EC3003_RS11455.
- ATP + D-Mannose -> ADP + H+ + D-Mannose 6-phosphate in the cytosol. Hexokinase (D-Mannose:ATP) (EC 2.7.1.1, 2.7.1.7), no gene assigned.
- D-Mannose 1-phosphate <-> D-Mannose 6-phosphate in the cytosol. Phosphomannomutase (EC 5.4.2.8), encoded by EC3003_RS10840 or EC3003_RS10755.
- GDP + H+ + D-Mannose 1-phosphate -> GDP-alpha-D-mannose(2-) + phosphate in the cytosol. Mannose-1-Phosphate Guanylyltransferase (GDP) (EC 2.7.7.22), encoded by (EC3003_RS10760 or EC3003_RS10845) or (EC3003_RS10845 or EC3003_RS10760).
- GDP-alpha-D-mannose(2-) -> GDP-4-dehydro-6-deoxy-alpha-D-mannose(2-) + H2O in the cytosol. GDP-D-Mannose Dehydratase (EC 4.2.1.47), encoded by WP_000048190.1 or WP_000169624.1 or EC3003_RS10865 or EC3003_RS10775.
- GDP-4-dehydro-6-deoxy-alpha-D-mannose(2-) + H+ + NADPH -> GDP-L-fucose(2-) + NADP+ in the cytosol. GDP-L-Fucose Synthase (EC 1.1.1.271), encoded by EC3003_RS10770 or EC3003_RS10860.
- H2O + mannotriose (beta-1,4) <-> D-Galactose + Melibiose in the cytosol. Alpha-galactosidase (EC 3.2.1.22), encoded by EC3003_RS21660.
- H2O + D-Mannitol 1-phosphate -> D-Mannitol + phosphate in the cytosol. mannitol 1 phosphatase, encoded by EC3003_RS04165.
- L-Rhamnose <-> L-Rhamnulose in the cytosol. L-rhamnose isomerase (EC 5.3.1.14), encoded by (EC3003_RS19965 or WP_001346585.1) or (WP_001346585.1 or EC3003_RS19965).
- ATP + L-Rhamnulose -> ADP + H+ + L-Rhamnulose 1-phosphate in the cytosol. rhamnulokinase (EC 2.7.1.5), encoded by EC3003_RS19970 or WP_000144066.1.
- H2O + NAD+ + Salicylaldehyde <-> 2 H+ + NADH + Salicylic acid, o-Hydroxybenzoic acid in the cytosol. salicylaldehyde:NAD+ oxidoreductase, encoded by EC3003_RS17510 or WP_001289173.1 or WP_000799946.1.
- NADPH + L-Sorbose 1-phosphate <-> NADP+ + D-Sorbitol 6-phosphate in the cytosol. L-sorbose 1-phosphate reductase (EC 1.1.1.-), encoded by WP_000858541.1 or WP_000853195.1 or EC3003_RS20810.

Subsystem: Fructose and mannose metabolism